AAA028E20_SEED_model (joshamilton/Hamilton_acI_2017): Folate biosynthesis
Organism: an organism or community that the file does not name
5 reactions and 3 genes.
The model file names no subsystems; reactions are grouped by the subsystem or pathway that their identifiers have in BiGG, VMH, KEGG or MetaCyc, so a group may be only a fragment of its pathway.

reaction | equation | compartment | EC | gene rule | PMID
GTP 7,8-8,9-dihydrolase | H2O + GTP -> Formamidopyrimidine nucleoside triphosphate | cytosol_0 | 3.5.4.16 | AAA028E20_CDS_1519 | -
Formamidopyrimidine nucleoside triphosphate 7,8-8,9-dihydrolase | H2O + Formamidopyrimidine nucleoside triphosphate <-> H+ + 2,5-Diaminopyrimidine nucleoside triphosphate + Formate | cytosol_0 | 3.5.4.16 | AAA028E20_CDS_1519 | -
GTP 7,8-8,9-dihydrolase | 2,5-Diaminopyrimidine nucleoside triphosphate <-> 2,5-Diamino-6-(5'-triphosphoryl-3',4'-trihydroxy-2'-oxopentyl)- amino-4-oxopyrimidine | cytosol_0 | 6.-.-.- | AAA028E20_CDS_1519 | -
2-Amino-4-hydroxy-6-(erythro-1,2,3-trihydroxypropyl) | 2,5-Diamino-6-(5'-triphosphoryl-3',4'-trihydroxy-2'-oxopentyl)- amino-4-oxopyrimidine -> H2O + 7,8-Dihydroneopterin 3'-triphosphate | cytosol_0 | 3.5.4.16 | AAA028E20_CDS_1519 | -
chorismate:L-glutamine aminotransferase | L-Glutamine + Chorismate <-> ADC + L-Glutamate | cytosol_0 | 2.6.1.85 | AAA028E20_CDS_1256 or AAA028E20_CDS_1659 or AAA028E20_CDS_1659 | -